Membrane Lipid Metabolism in an organism or community that the file does not name
Subsystem of SRR9205995.asm1 (Gibbons-Lab/2021_microbiome_course_data), a genome-scale metabolic model of an organism or community that the file does not name. It holds 27 reactions and 6 genes.
The model file names no subsystems; reactions are grouped by the subsystem or pathway that their identifiers have in BiGG, VMH, KEGG or MetaCyc, so a group may be only a fragment of its pathway.

1. Acetyl-CoA C-acetyltransferase (ACACT1r), EC 2.3.1.9
   2 Acetyl-CoA <=> Acetoacetyl-CoA + Coenzyme A  (cytosol)
   Rhea 21036, 21037; KEGG R00238; MetaNetX MNXR95194

2. Acetyl-CoA C-acyltransferase (hexanoyl-CoA) (r) (ACACT3r), EC 2.3.1.9
   Acetyl-CoA + Hexanoyl-CoA (n-C6:0CoA) <=> 3-Oxooctanoyl-CoA + Coenzyme A  (cytosol)
   MetaNetX MNXR95197

3. Acetyl-CoA C-acyltransferase (tetradecanoyl-CoA) (r) (ACACT7r), EC 2.3.1.155, 2.3.1.16, 2.3.1.9
   Acetyl-CoA + Tetradecanoyl-CoA (n-C14:0CoA) <=> 3-Oxohexadecanoyl-CoA + Coenzyme A  (cytosol)
   Rhea 18161, 18162; KEGG R03991; MetaNetX MNXR95203

4. Acetyl-CoA carboxylase (ACCOAC), EC 6.4.1.2
   Acetyl-CoA + ATP + Bicarbonate => ADP + H+ + Malonyl CoA + Phosphate  (cytosol)
   Genes: k141_31_23 or k141_31_25
   Rhea 11308, 11309; KEGG R00742; MetaNetX MNXR95219

5. Malonyl-CoA-ACP transacylase (MCOATA), EC 2.3.1.-, 2.3.1.0, 2.3.1.39, 2.3.1.85, 2.3.1.86
   Acyl carrier protein + Malonyl CoA <=> Coenzyme A + Malonyl-[acyl-carrier protein]  (cytosol)
   Genes: k141_38_218 or k141_8_5 or (k141_38_218 and k141_8_5)
   KEGG R01626; MetaNetX MNXR101421

6. Acyl-CoA dehydrogenase (butanoyl-CoA) (ACOAD1f), EC 1.3.3.6, 1.3.8.1, 1.3.8.7, 1.3.99.-, 1.3.99.3
   Butanoyl-CoA + Flavin adenine dinucleotide oxidized => Crotonoyl-CoA + Flavin adenine dinucleotide reduced  (cytosol)
   Rhea 24004, 24005; KEGG R01175; MetaNetX MNXR95302

7. 3-hydroxyacyl-CoA dehydratase (3-hydroxybutanoyl-CoA) (ECOAH1), EC 4.2.1.150, 4.2.1.17, 4.2.1.55
   (S)-3-Hydroxybutanoyl-CoA <=> Crotonoyl-CoA + H2O  (cytosol)
   Genes: k141_33_243
   Rhea 26558, 26559; KEGG R03026; MetaNetX MNXR97883

8. 3-cis-2-trans-enoyl-CoA isomerase (CTECOAI6), EC 5.3.3.8
   Tetradecenoyl-CoA (n-C14:1CoA) <=> Trans-Tetradec-2-enoyl-CoA  (cytosol)
   Genes: k141_33_243
   MetaNetX MNXR96940

9. 3-hydroxyacyl-CoA dehydratase (3-hydroxytetradecanoyl-CoA) (ECOAH6), EC 4.2.1.17, 4.2.1.74
   (S)-3-Hydroxytetradecanoyl-CoA <=> H2O + Trans-Tetradec-2-enoyl-CoA  (cytosol)
   Genes: k141_33_243
   Rhea 31171, 31172; KEGG R04740; MetaNetX MNXR97891

10. 3-cis-2-trans-enoyl-CoA isomerase (CTECOAI7), EC 5.3.3.8
   Hexadecenoyl-CoA (n-C16:1CoA) <=> Trans-Hexadec-2-enoyl-CoA  (cytosol)
   Genes: k141_33_243
   MetaNetX MNXR96941

11. 3-hydroxyacyl-CoA dehydratase (3-hydroxyhexadecanoyl-CoA) (ECOAH7), EC 4.2.1.17, 4.2.1.74
   (S)-3-Hydroxyhexadecanoyl-CoA <=> H2O + Trans-Hexadec-2-enoyl-CoA  (cytosol)
   Genes: k141_33_243
   Rhea 31163, 31164; KEGG R04738; MetaNetX MNXR97892

12. 3-cis-2-trans-enoyl-CoA isomerase (CTECOAI8), EC 5.3.3.8
   Octadecenoyl-CoA (n-C18:1CoA) <=> Trans-Octadec-2-enoyl-CoA  (cytosol)
   Genes: k141_33_243
   MetaNetX MNXR96942

13. 3-hydroxyacyl-CoA dehydratase (3-hydroxyoctadecanoyl-CoA) (ECOAH8), EC 4.2.1.134, 4.2.1.17
   (S)-3-Hydroxyoctadecanoyl-CoA <=> H2O + Trans-Octadec-2-enoyl-CoA  (cytosol)
   Genes: k141_33_243
   MetaNetX MNXR97893

14. 3-hydroxyacyl-CoA dehydratase (3-hydroxyhexanoyl-CoA) (ECOAH2), EC 4.2.1.17, 4.2.1.74
   (S)-3-Hydroxyhexanoyl-CoA <=> H2O + Trans-Hex-2-enoyl-CoA  (cytosol)
   Genes: k141_33_243
   Rhea 30547, 30548; KEGG R04749; MetaNetX MNXR97886

15. 3-hydroxyacyl-CoA dehydratase (3-hydroxyoctanoyl-CoA) (ECOAH3), EC 4.2.1.17, 4.2.1.74
   (S)-3-Hydroxyoctanoyl-CoA <=> H2O + Trans-Oct-2-enoyl-CoA  (cytosol)
   Genes: k141_33_243
   Rhea 31199, 31200; KEGG R04746; MetaNetX MNXR97888

16. 3-hydroxyacyl-CoA dehydratase (3-hydroxydecanoyl-CoA) (ECOAH4), EC 4.2.1.17, 4.2.1.74
   (S)-3-Hydroxydecanoyl-CoA <=> Trans-Dec-2-enoyl-CoA + H2O  (cytosol)
   Genes: k141_33_243
   Rhea 31191, 31192; KEGG R04744; MetaNetX MNXR97889

17. 3-hydroxyacyl-CoA dehydratase (3-hydroxydodecanoyl-CoA) (ECOAH5), EC 4.2.1.17, 4.2.1.74
   (S)-3-Hydroxydodecanoyl-CoA <=> Trans-Dodec-2-enoyl-CoA + H2O  (cytosol)
   Genes: k141_33_243
   Rhea 31075, 31076; KEGG R04170; MetaNetX MNXR97890

18. 3-hydroxyacyl-CoA dehydrogenase (acetoacetyl-CoA) (HACD1i), EC 1.1.1.35
   (S)-3-Hydroxybutanoyl-CoA + Nicotinamide adenine dinucleotide => Acetoacetyl-CoA + H+ + Nicotinamide adenine dinucleotide - reduced  (cytosol)
   Genes: k141_30_32
   Rhea 30799, 30800; KEGG R01975; MetaNetX MNXR100541

19. 3-hydroxyacyl-CoA dehydrogenase (3-oxohexanoyl-CoA) (HACD2i), EC 1.1.1.211, 1.1.1.35
   (S)-3-Hydroxyhexanoyl-CoA + Nicotinamide adenine dinucleotide => 3-Oxohexanoyl-CoA + H+ + Nicotinamide adenine dinucleotide - reduced  (cytosol)
   Genes: k141_30_32
   Rhea 31143, 31144; KEGG R04748; MetaNetX MNXR100543

20. 3-hydroxyacyl-CoA dehydrogenase (3-oxooctanoyl-CoA) (HACD3i), EC 1.1.1.211, 1.1.1.35
   (S)-3-Hydroxyoctanoyl-CoA + Nicotinamide adenine dinucleotide => 3-Oxooctanoyl-CoA + H+ + Nicotinamide adenine dinucleotide - reduced  (cytosol)
   Genes: k141_30_32
   Rhea 31195, 31196; KEGG R04745; MetaNetX MNXR100544

21. 3-hydroxyacyl-CoA dehydrogenase (3-oxodecanoyl-CoA) (HACD4i), EC 1.1.1.211, 1.1.1.35
   (S)-3-Hydroxydecanoyl-CoA + Nicotinamide adenine dinucleotide => 3-Oxodecanoyl-CoA + H+ + Nicotinamide adenine dinucleotide - reduced  (cytosol)
   Genes: k141_30_32
   Rhea 31187, 31188; KEGG R04743; MetaNetX MNXR100545

22. 3-hydroxyacyl-CoA dehydrogenase (3-oxododecanoyl-CoA) (HACD5i), EC 1.1.1.211, 1.1.1.35
   (S)-3-Hydroxydodecanoyl-CoA + Nicotinamide adenine dinucleotide => 3-Oxododecanoyl-CoA + H+ + Nicotinamide adenine dinucleotide - reduced  (cytosol)
   Genes: k141_30_32
   Rhea 31179, 31180; KEGG R04741; MetaNetX MNXR100546

23. 3-hydroxyacyl-CoA dehydrogenase (3-oxotetradecanoyl-CoA) (HACD6i), EC 1.1.1.211, 1.1.1.35
   (S)-3-Hydroxytetradecanoyl-CoA + Nicotinamide adenine dinucleotide => 3-Oxotetradecanoyl-CoA + H+ + Nicotinamide adenine dinucleotide - reduced  (cytosol)
   Genes: k141_30_32
   Rhea 31167, 31168; KEGG R04739; MetaNetX MNXR100547

24. 3-hydroxyacyl-CoA dehydrogenase (3-oxohexadecanoyl-CoA) (HACD7i), EC 1.1.1.211, 1.1.1.35
   (S)-3-Hydroxyhexadecanoyl-CoA + Nicotinamide adenine dinucleotide => 3-Oxohexadecanoyl-CoA + H+ + Nicotinamide adenine dinucleotide - reduced  (cytosol)
   Genes: k141_30_32
   Rhea 31159, 31160; KEGG R04737; MetaNetX MNXR100548

25. Acetyl-CoA C-acyltransferase (3-oxovaleryl-CoA) (VCACT)
   Acetyl-CoA + Propanoyl-CoA <=> 3-Ocopentanoyl-CoA + Coenzyme A  (cytosol)
   MetaNetX MNXR105195

26. 3-hydroxyacyl-CoA dehydrogenase (3-hydroxyacyl-CoA dehydrogenase (3-oxovaleryl-CoA)) (HVCD)
   3-Ocopentanoyl-CoA + H+ + Nicotinamide adenine dinucleotide - reduced <=> 3-Hydroxypentoyl-CoA + Nicotinamide adenine dinucleotide  (cytosol)
   Genes: k141_30_32
   MetaNetX MNXR100745

27. 3-hydroxyacyl-CoA dehydratase (3-hydroxypentanoyl-CoA) (VECOAH)
   3-Hydroxypentoyl-CoA <=> H2O + Pent-2-enoyl-CoA  (cytosol)
   Genes: k141_33_243
   MetaNetX MNXR105198

Genes: k141_31_23, k141_31_25, k141_33_243, k141_30_32, k141_38_218, k141_8_5